# Biosynthesis of secondary metabolites - Nitrospira japonica (part 1 of 2)
KEGG pathway nja01110
Organism: Nitrospira japonica (Prokaryotes > Bacteria > Nitrospirota > Nitrospira)
The steps and any description are KEGG's general ones. This genome's genes are matched to them by orthology.
Class: Pathway map

## Valine/isoleucine biosynthesis, pyruvate => valine / 2-oxobutanoate => isoleucine (module M00019, complete in this genome)
1) Pyruvate <=> (S)-2-Acetolactate. (S)-2-Acetolactate + CO2 <=> 2 Pyruvate (R00226, EC 2.2.1.6). Catalysed by acetolactate synthase I/II/III large subunit: ilvI (NSJP_2012), NSJP_2796; acetolactate synthase I/III small subunit: ilvH (NSJP_2013).
2) (S)-2-Acetolactate <=> 3-Hydroxy-3-methyl-2-oxobutanoic acid (R05071, EC 1.1.1.86). Catalysed by ketol-acid reductoisomerase: ilvC (NSJP_2014).
3) 3-Hydroxy-3-methyl-2-oxobutanoic acid <=> (R)-2,3-Dihydroxy-3-methylbutanoate. (R)-2,3-Dihydroxy-3-methylbutanoate + NADP+ <=> 3-Hydroxy-3-methyl-2-oxobutanoic acid + NADPH + H+ (R04440, EC 1.1.1.86). Catalysed by ketol-acid reductoisomerase: ilvC.
  Alternative to steps 2-3: (S)-2-Acetolactate => (R)-2,3-Dihydroxy-3-methylbutanoate. (R)-2,3-Dihydroxy-3-methylbutanoate + NADP+ <=> (S)-2-Acetolactate + NADPH + H+ (R04439, EC 1.1.1.86). Catalysed by ketol-acid reductoisomerase: ilvC.
4) (R)-2,3-Dihydroxy-3-methylbutanoate <=> 3-Methyl-2-oxobutanoic acid. (R)-2,3-Dihydroxy-3-methylbutanoate <=> 3-Methyl-2-oxobutanoic acid + H2O (R04441, EC 4.2.1.9). Catalysed by dihydroxy-acid dehydratase: ilvD (NSJP_0227).
5) 3-Methyl-2-oxobutanoic acid <=> L-Valine. L-Valine + 2-Oxoglutarate <=> 3-Methyl-2-oxobutanoic acid + L-Glutamate (R01214, EC 2.6.1.42). Catalysed by branched-chain amino acid aminotransferase: NSJP_0496, ilvE (NSJP_2111).
6) New starting compound: 2-Oxobutanoate <=> (S)-2-Aceto-2-hydroxybutanoate. Pyruvate + 2-Oxobutanoate <=> (S)-2-Aceto-2-hydroxybutanoate + CO2 (R08648, EC 2.2.1.6). Catalysed by acetolactate synthase I/II/III large subunit: ilvI, NSJP_2796; acetolactate synthase I/III small subunit: ilvH.
7) (S)-2-Aceto-2-hydroxybutanoate <=> (R)-3-Hydroxy-3-methyl-2-oxopentanoate (R05069, EC 1.1.1.86). Catalysed by ketol-acid reductoisomerase: ilvC.
8) (R)-3-Hydroxy-3-methyl-2-oxopentanoate <=> (R)-2,3-Dihydroxy-3-methylpentanoate. (R)-2,3-Dihydroxy-3-methylpentanoate + NADP+ <=> (R)-3-Hydroxy-3-methyl-2-oxopentanoate + NADPH + H+ (R05068, EC 1.1.1.86). Catalysed by ketol-acid reductoisomerase: ilvC.
9) (R)-2,3-Dihydroxy-3-methylpentanoate <=> (S)-3-Methyl-2-oxopentanoic acid. (R)-2,3-Dihydroxy-3-methylpentanoate <=> (S)-3-Methyl-2-oxopentanoic acid + H2O (R05070, EC 4.2.1.9). Catalysed by dihydroxy-acid dehydratase: ilvD.
10) (S)-3-Methyl-2-oxopentanoic acid <=> L-Isoleucine. L-Isoleucine + 2-Oxoglutarate <=> (S)-3-Methyl-2-oxopentanoic acid + L-Glutamate (R02199, EC 2.6.1.42). Catalysed by branched-chain amino acid aminotransferase: NSJP_0496, ilvE.

## Lysine biosynthesis, DAP aminotransferase pathway, aspartate => lysine (module M00527, complete in this genome)
1) L-Aspartate <=> 4-Phospho-L-aspartate. ATP + L-Aspartate <=> ADP + 4-Phospho-L-aspartate (R00480, EC 2.7.2.4). Catalysed by aspartate kinase: lysC (NSJP_0747).
2) 4-Phospho-L-aspartate <=> L-Aspartate 4-semialdehyde. L-Aspartate 4-semialdehyde + Orthophosphate + NADP+ <=> 4-Phospho-L-aspartate + NADPH + H+ (R02291, EC 1.2.1.11). Catalysed by aspartate-semialdehyde dehydrogenase: asd (NSJP_2021).
3) L-Aspartate 4-semialdehyde <=> (2S,4S)-4-Hydroxy-2,3,4,5-tetrahydrodipicolinate. L-Aspartate 4-semialdehyde + Pyruvate <=> (2S,4S)-4-Hydroxy-2,3,4,5-tetrahydrodipicolinate + H2O (R10147, EC 4.3.3.7). Catalysed by 4-hydroxy-tetrahydrodipicolinate synthase: dapA (NSJP_1532).
4) (2S,4S)-4-Hydroxy-2,3,4,5-tetrahydrodipicolinate <=> 2,3,4,5-Tetrahydrodipicolinate. 2,3,4,5-Tetrahydrodipicolinate + NAD+ + H2O <=> (2S,4S)-4-Hydroxy-2,3,4,5-tetrahydrodipicolinate + NADH + H+ (R04198, EC 1.17.1.8). Catalysed by 4-hydroxy-tetrahydrodipicolinate reductase: dapB (NSJP_1533). Alternatively: 2,3,4,5-Tetrahydrodipicolinate + NADP+ + H2O <=> (2S,4S)-4-Hydroxy-2,3,4,5-tetrahydrodipicolinate + NADPH + H+ (R04199, EC 1.17.1.8). Catalysed by 4-hydroxy-tetrahydrodipicolinate reductase: dapB.
5) 2,3,4,5-Tetrahydrodipicolinate <=> LL-2,6-Diaminoheptanedioate. LL-2,6-Diaminoheptanedioate + 2-Oxoglutarate <=> 2,3,4,5-Tetrahydrodipicolinate + L-Glutamate + H2O (R07613, EC 2.6.1.83). Catalysed by LL-diaminopimelate aminotransferase: dapL (NSJP_1546).
6) LL-2,6-Diaminoheptanedioate <=> meso-2,6-Diaminoheptanedioate (R02735, EC 5.1.1.7). Catalysed by diaminopimelate epimerase: dapF (NSJP_1614).
7) meso-2,6-Diaminoheptanedioate <=> L-Lysine. meso-2,6-Diaminoheptanedioate <=> L-Lysine + CO2 (R00451, EC 4.1.1.20). Catalysed by diaminopimelate decarboxylase: lysA (NSJP_1531).

## Threonine biosynthesis, aspartate => homoserine => threonine (module M00018, complete in this genome)
1) L-Aspartate <=> 4-Phospho-L-aspartate. Reaction R00480 (lysC), as in step 1 of module M00527.
2) 4-Phospho-L-aspartate <=> L-Aspartate 4-semialdehyde. Reaction R02291 (asd), as in step 2 of module M00527.
3) L-Aspartate 4-semialdehyde <=> L-Homoserine. L-Homoserine + NAD+ <=> L-Aspartate 4-semialdehyde + NADH + H+ (R01773, EC 1.1.1.3). Catalysed by homoserine dehydrogenase: hom (NSJP_0750). Alternatively: L-Homoserine + NADP+ <=> L-Aspartate 4-semialdehyde + NADPH + H+ (R01775, EC 1.1.1.3). Catalysed by homoserine dehydrogenase: hom.
4) L-Homoserine <=> O-Phospho-L-homoserine. ATP + L-Homoserine <=> ADP + O-Phospho-L-homoserine (R01771, EC 2.7.1.39). Catalysed by phosphoserine / homoserine phosphotransferase: thrH (NSJP_0703).
5) O-Phospho-L-homoserine <=> L-Threonine. O-Phospho-L-homoserine + H2O <=> L-Threonine + Orthophosphate (R01466, EC 4.2.3.1). Catalysed by threonine synthase: thrC (NSJP_0749), thrC (NSJP_3101).

## Trehalose biosynthesis, D-glucose-1P => trehalose (module M00565, complete in this genome)
1) D-Glucose 1-phosphate <=> ADP-glucose. ATP + D-Glucose 1-phosphate <=> Diphosphate + ADP-glucose (R00948, EC 2.7.7.27). Catalysed by glucose-1-phosphate adenylyltransferase: glgC (NSJP_1201), glgC (NSJP_3086).
2) ADP-glucose <=> Amylose. ADP-glucose + Amylose <=> ADP + Amylose (R02421, EC 2.4.1.21). Catalysed by starch synthase: glgA (NSJP_4076).
3) Amylose <=> Starch (R02110, EC 2.4.1.18). Catalysed by 1,4-alpha-glucan branching enzyme: glgB (NSJP_2231), glgB (NSJP_3005), NSJP_3292.
4) Starch <=> Maltodextrin. Starch + n H2O <=> (n+1) Maltodextrin (R11261, EC 3.2.1.68). Catalysed by isoamylase: glgX (NSJP_1129), glgX (NSJP_2866).
5) Maltodextrin <=> 1-alpha-D-[(1->4)-alpha-D-Glucosyl](n-1)-alpha-D-glucopyranoside (R01824, EC 5.4.99.15). Catalysed by (1->4)-alpha-D-glucan 1-alpha-D-glucosylmutase: treY (NSJP_1200).
6) 1-alpha-D-[(1->4)-alpha-D-Glucosyl](n-1)-alpha-D-glucopyranoside <=> alpha,alpha-Trehalose. 1-alpha-D-[(1->4)-alpha-D-Glucosyl](n-1)-alpha-D-glucopyranoside + H2O <=> alpha,alpha-Trehalose + Maltodextrin (R11256, EC 3.2.1.141). Catalysed by maltooligosyltrehalose trehalohydrolase: treZ (NSJP_1181).

## Pantothenate biosynthesis, valine/L-aspartate => pantothenate (module M00119, complete in this genome)
1) L-Valine <=> 3-Methyl-2-oxobutanoic acid. Reaction R01214 (NSJP_0496, ilvE), as in step 5 of module M00019.
2) 3-Methyl-2-oxobutanoic acid <=> 2-Dehydropantoate. 5,10-Methylenetetrahydrofolate + 3-Methyl-2-oxobutanoic acid + H2O <=> Tetrahydrofolate + 2-Dehydropantoate (R01226, EC 2.1.2.11). Catalysed by 3-methyl-2-oxobutanoate hydroxymethyltransferase: panB (NSJP_1781).
3) 2-Dehydropantoate <=> (R)-Pantoate. (R)-Pantoate + NADP+ <=> 2-Dehydropantoate + NADPH + H+ (R02472, EC 1.1.1.169). Catalysed by 2-dehydropantoate 2-reductase: NSJP_2977.
4) New starting compound: L-Aspartate <=> beta-Alanine. L-Aspartate <=> beta-Alanine + CO2 (R00489, EC 4.1.1.11). Catalysed by aspartate 1-decarboxylase: panD (NSJP_4088).
5) (R)-Pantoate + beta-Alanine <=> Pantothenate. ATP + (R)-Pantoate + beta-Alanine <=> AMP + Diphosphate + Pantothenate (R02473, EC 6.3.2.1). Catalysed by pantoate--beta-alanine ligase: panC (NSJP_1544).

## Leucine biosynthesis, 2-oxoisovalerate => 2-oxoisocaproate (module M00432, complete in this genome)
1) 3-Methyl-2-oxobutanoic acid + Acetyl-CoA <=> alpha-Isopropylmalate. alpha-Isopropylmalate + CoA <=> Acetyl-CoA + 3-Methyl-2-oxobutanoic acid + H2O (R01213, EC 2.3.3.13). Catalysed by 2-isopropylmalate synthase: NSJP_0746, leuA (NSJP_2017).
2) alpha-Isopropylmalate <=> (2R,3S)-3-Isopropylmalate. alpha-Isopropylmalate <=> 2-Isopropylmaleate + H2O (R03968, EC 4.2.1.33). Catalysed by 3-isopropylmalate/(R)-2-methylmalate dehydratase large subunit: leuC (NSJP_0960); 3-isopropylmalate/(R)-2-methylmalate dehydratase small subunit: leuD (NSJP_0961). Then: (2R,3S)-3-Isopropylmalate <=> 2-Isopropylmaleate + H2O (R04001, EC 4.2.1.33). Catalysed by 3-isopropylmalate/(R)-2-methylmalate dehydratase large subunit: leuC; 3-isopropylmalate/(R)-2-methylmalate dehydratase small subunit: leuD.
3) (2R,3S)-3-Isopropylmalate => 4-Methyl-2-oxopentanoate. (2R,3S)-3-Isopropylmalate + NAD+ <=> (2S)-2-Isopropyl-3-oxosuccinate + NADH + H+ (R04426, EC 1.1.1.85). Catalysed by 3-isopropylmalate dehydrogenase: leuB (NSJP_2019). Then: 4-Methyl-2-oxopentanoate + CO2 <=> (2S)-2-Isopropyl-3-oxosuccinate (R01652). Non-enzymatic.

## dTDP-L-Rha biosynthesis, Glc-1P => dTDP-L-Rha (module M00793, complete in this genome)
1) D-Glucose 1-phosphate <=> dTDP-glucose. dTTP + D-Glucose 1-phosphate <=> Diphosphate + dTDP-glucose (R02328, EC 2.7.7.24). Catalysed by glucose-1-phosphate thymidylyltransferase: rffH (NSJP_4125).
2) dTDP-glucose <=> dTDP-4-oxo-6-deoxy-D-glucose. dTDP-glucose <=> dTDP-4-oxo-6-deoxy-D-glucose + H2O (R06513, EC 4.2.1.46). Catalysed by dTDP-glucose 4,6-dehydratase: NSJP_2205, NSJP_4038, rmlB (NSJP_4124).
3) dTDP-4-oxo-6-deoxy-D-glucose <=> dTDP-4-dehydro-beta-L-rhamnose (R06514, EC 5.1.3.13). Catalysed by dTDP-4-dehydrorhamnose 3,5-epimerase: rmlC (NSJP_0589), rmlC (NSJP_4058).
4) dTDP-4-dehydro-beta-L-rhamnose <=> dTDP-L-rhamnose. dTDP-L-rhamnose + NADP+ <=> dTDP-4-dehydro-beta-L-rhamnose + NADPH + H+ (R02777, EC 1.1.1.133). Catalysed by dTDP-4-dehydrorhamnose reductase: NSJP_0983, rfbD (NSJP_4123).

## Cysteine biosynthesis, serine => cysteine (module M00021, complete in this genome)
1) L-Serine <=> O-Acetyl-L-serine. L-Serine + Acetyl-CoA <=> O-Acetyl-L-serine + CoA (R00586, EC 2.3.1.30). Catalysed by serine O-acetyltransferase: srpH (NSJP_2813), cysE (NSJP_4112).
2) O-Acetyl-L-serine + Hydrogen sulfide <=> L-Cysteine. O-Acetyl-L-serine + Hydrogen sulfide <=> L-Cysteine + Acetate (R00897, EC 2.5.1.47). Catalysed by cysteine synthase: NSJP_2571, cysK (NSJP_2816), cysK (NSJP_3103).

## Histidine biosynthesis, PRPP => histidine (module M00026, partly present)
1) 5-Phospho-alpha-D-ribose 1-diphosphate <=> 1-(5-Phospho-D-ribosyl)-ATP. 1-(5-Phospho-D-ribosyl)-ATP + Diphosphate <=> ATP + 5-Phospho-alpha-D-ribose 1-diphosphate (R01071, EC 2.4.2.17). Catalysed by ATP phosphoribosyltransferase: hisG (NSJP_2004); ATP phosphoribosyltransferase regulatory subunit: NSJP_0263.
2) 1-(5-Phospho-D-ribosyl)-ATP <=> Phosphoribosyl-AMP. 1-(5-Phospho-D-ribosyl)-ATP + H2O <=> Phosphoribosyl-AMP + Diphosphate (R04035, EC 3.6.1.31). Catalysed by phosphoribosyl-AMP cyclohydrolase / phosphoribosyl-ATP pyrophosphohydrolase: hisI (NSJP_3465).
3) Phosphoribosyl-AMP <=> 5-(5-Phospho-D-ribosylaminoformimino)-1-(5-phosphoribosyl)-imidazole-4-carboxamide. Phosphoribosyl-AMP + H2O <=> 5-(5-Phospho-D-ribosylaminoformimino)-1-(5-phosphoribosyl)-imidazole-4-carboxamide (R04037, EC 3.5.4.19). Catalysed by phosphoribosyl-AMP cyclohydrolase / phosphoribosyl-ATP pyrophosphohydrolase: hisI.
4) 5-(5-Phospho-D-ribosylaminoformimino)-1-(5-phosphoribosyl)-imidazole-4-carboxamide <=> N-(5'-Phospho-D-1'-ribulosylformimino)-5-amino-1-(5''-phospho-D-ribosyl)-4-imidazolecarboxamide (R04640, EC 5.3.1.16). Catalysed by phosphoribosylformimino-5-aminoimidazole carboxamide ribotide isomerase: hisA (NSJP_3467).
5) N-(5'-Phospho-D-1'-ribulosylformimino)-5-amino-1-(5''-phospho-D-ribosyl)-4-imidazolecarboxamide <=> D-erythro-1-(Imidazol-4-yl)glycerol 3-phosphate. N-(5'-Phospho-D-1'-ribulosylformimino)-5-amino-1-(5''-phospho-D-ribosyl)-4-imidazolecarboxamide + L-Glutamine <=> D-erythro-1-(Imidazol-4-yl)glycerol 3-phosphate + 1-(5'-Phosphoribosyl)-5-amino-4-imidazolecarboxamide + L-Glutamate (R04558, EC 4.3.2.10). Catalysed by imidazole glycerol-phosphate synthase subunit HisF: hisF (NSJP_3466); imidazole glycerol-phosphate synthase subunit HisH: hisH (NSJP_3469).
6) D-erythro-1-(Imidazol-4-yl)glycerol 3-phosphate <=> 3-(Imidazol-4-yl)-2-oxopropyl phosphate. D-erythro-1-(Imidazol-4-yl)glycerol 3-phosphate <=> 3-(Imidazol-4-yl)-2-oxopropyl phosphate + H2O (R03457, EC 4.2.1.19). Catalysed by imidazoleglycerol-phosphate dehydratase: hisB (NSJP_2006).
7) 3-(Imidazol-4-yl)-2-oxopropyl phosphate <=> L-Histidinol phosphate. L-Histidinol phosphate + 2-Oxoglutarate <=> 3-(Imidazol-4-yl)-2-oxopropyl phosphate + L-Glutamate (R03243, EC 2.6.1.9). Catalysed by histidinol-phosphate aminotransferase: hisC (NSJP_1474).
8) L-Histidinol phosphate <=> L-Histidinol. Reaction R03013. No gene is listed for this step.
9) L-Histidinol <=> L-Histidinal. L-Histidinol + NAD+ <=> L-Histidinal + NADH + H+ (R03012, EC 1.1.1.23). Catalysed by histidinol dehydrogenase: hisD (NSJP_2005).
10) L-Histidinal <=> L-Histidine. L-Histidinal + H2O + NAD+ <=> L-Histidine + NADH + H+ (R01163, EC 1.1.1.23). Catalysed by histidinol dehydrogenase: hisD.

## Heme biosynthesis, plants and bacteria, glutamate => heme (module M00121, partly present)
1) L-Glutamate <=> L-Glutamyl-tRNA(Glu). tRNA(Glu) + L-Glutamate + ATP <=> L-Glutamyl-tRNA(Glu) + Diphosphate + AMP (R05578, EC 6.1.1.17). Catalysed by glutamyl-tRNA synthetase: gltX (NSJP_0567).
2) L-Glutamyl-tRNA(Glu) <=> (S)-4-Amino-5-oxopentanoate. L-Glutamyl-tRNA(Glu) + NADPH + H+ <=> (S)-4-Amino-5-oxopentanoate + tRNA(Glu) + NADP+ (R04109, EC 1.2.1.70). Catalysed by glutamyl-tRNA reductase: hemA (NSJP_3578).
3) (S)-4-Amino-5-oxopentanoate <=> 5-Aminolevulinate. 5-Aminolevulinate <=> (S)-4-Amino-5-oxopentanoate (R02272, EC 5.4.3.8). Catalysed by glutamate-1-semialdehyde 2,1-aminomutase: hemL (NSJP_0912).
4) 5-Aminolevulinate <=> Porphobilinogen. 2 5-Aminolevulinate <=> Porphobilinogen + 2 H2O (R00036, EC 4.2.1.24). Catalysed by porphobilinogen synthase: hemB (NSJP_3574).
5) Porphobilinogen <=> Hydroxymethylbilane. 4 Porphobilinogen + H2O <=> Hydroxymethylbilane + 4 Ammonia (R00084, EC 2.5.1.61). Catalysed by hydroxymethylbilane synthase: hemC (NSJP_3577).
6) Hydroxymethylbilane <=> Uroporphyrinogen III. Hydroxymethylbilane <=> Uroporphyrinogen III + H2O (R03165, EC 4.2.1.75). Catalysed by uroporphyrinogen-III synthase: NSJP_0809; uroporphyrinogen III methyltransferase / synthase: hemD (NSJP_3576).
7) Uroporphyrinogen III <=> Coproporphyrinogen III. Uroporphyrinogen III <=> Coproporphyrinogen III + 4 CO2 (R03197, EC 4.1.1.37). Catalysed by uroporphyrinogen decarboxylase: hemE (NSJP_2192).
8) Coproporphyrinogen III <=> Protoporphyrinogen IX. Reaction R03220 or R06895. No gene is listed for this step.
9) Protoporphyrinogen IX <=> Protoporphyrin. Protoporphyrinogen IX + 3 Oxygen <=> Protoporphyrin + 3 Hydrogen peroxide (R03222, EC 1.3.3.4). Catalysed by protoporphyrinogen/coproporphyrinogen III oxidase: hemY (NSJP_2194).
10) Protoporphyrin <=> Heme. Protoporphyrin + Fe2+ <=> Heme + 2 H+ (R00310, EC 4.98.1.1). Catalysed by protoporphyrin/coproporphyrin ferrochelatase: hemH (NSJP_2193).

## Riboflavin biosynthesis, plants and bacteria, GTP => riboflavin/FMN/FAD (module M00125, partly present)
1) GTP <=> 2,5-Diamino-6-(5-phospho-D-ribosylamino)pyrimidin-4(3H)-one. GTP + 4 H2O <=> Formate + 2,5-Diamino-6-(5-phospho-D-ribosylamino)pyrimidin-4(3H)-one + 2 Orthophosphate (R00425, EC 3.5.4.25). Catalysed by 3,4-dihydroxy 2-butanone 4-phosphate synthase / GTP cyclohydrolase II: ribBA (NSJP_2439).
2) 2,5-Diamino-6-(5-phospho-D-ribosylamino)pyrimidin-4(3H)-one <=> 5-Amino-6-(5'-phosphoribosylamino)uracil. 2,5-Diamino-6-(5-phospho-D-ribosylamino)pyrimidin-4(3H)-one + H2O <=> 5-Amino-6-(5'-phosphoribosylamino)uracil + Ammonia (R03459, EC 3.5.4.26). Catalysed by diaminohydroxyphosphoribosylaminopyrimidine deaminase / 5-amino-6-(5-phosphoribosylamino)uracil reductase: ribD (NSJP_3863).
3) 5-Amino-6-(5'-phosphoribosylamino)uracil <=> 5-Amino-6-(5'-phospho-D-ribitylamino)uracil. 5-Amino-6-(5'-phospho-D-ribitylamino)uracil + NADP+ <=> 5-Amino-6-(5'-phosphoribosylamino)uracil + NADPH + H+ (R03458, EC 1.1.1.193). Catalysed by diaminohydroxyphosphoribosylaminopyrimidine deaminase / 5-amino-6-(5-phosphoribosylamino)uracil reductase: ribD.
4) 5-Amino-6-(5'-phospho-D-ribitylamino)uracil <=> 5-Amino-6-(1-D-ribitylamino)uracil. Reaction R07280. No gene is listed for this step.
5) New starting compound: D-Ribulose 5-phosphate <=> L-3,4-Dihydroxybutan-2-one 4-phosphate. D-Ribulose 5-phosphate <=> L-3,4-Dihydroxybutan-2-one 4-phosphate + Formate (R07281, EC 4.1.99.12). Catalysed by 3,4-dihydroxy 2-butanone 4-phosphate synthase / GTP cyclohydrolase II: ribBA.
6) 5-Amino-6-(1-D-ribitylamino)uracil + L-3,4-Dihydroxybutan-2-one 4-phosphate <=> 6,7-Dimethyl-8-(D-ribityl)lumazine. 5-Amino-6-(1-D-ribitylamino)uracil + L-3,4-Dihydroxybutan-2-one 4-phosphate <=> 6,7-Dimethyl-8-(D-ribityl)lumazine + 2 H2O + Orthophosphate (R04457, EC 2.5.1.78). Catalysed by 6,7-dimethyl-8-ribityllumazine synthase: ribH (NSJP_2440).
7) 6,7-Dimethyl-8-(D-ribityl)lumazine <=> Riboflavin. 2 6,7-Dimethyl-8-(D-ribityl)lumazine <=> Riboflavin + 5-Amino-6-(1-D-ribitylamino)uracil (R00066, EC 2.5.1.9). Catalysed by riboflavin synthase: ribE (NSJP_3858).
8) Riboflavin <=> FMN. ATP + Riboflavin <=> ADP + FMN (R00549, EC 2.7.1.26). Catalysed by riboflavin kinase / FMN adenylyltransferase: ribF (NSJP_3573).
9) FMN <=> FAD. ATP + FMN <=> Diphosphate + FAD (R00161, EC 2.7.7.2). Catalysed by riboflavin kinase / FMN adenylyltransferase: ribF.

## C5 isoprenoid biosynthesis, non-mevalonate pathway (module M00096, partly present)
1) D-Glyceraldehyde 3-phosphate + Pyruvate <=> 1-Deoxy-D-xylulose 5-phosphate. Pyruvate + D-Glyceraldehyde 3-phosphate <=> 1-Deoxy-D-xylulose 5-phosphate + CO2 (R05636, EC 2.2.1.7). Catalysed by 1-deoxy-D-xylulose-5-phosphate synthase: dxs (NSJP_1843).
2) 1-Deoxy-D-xylulose 5-phosphate <=> 2-C-Methyl-D-erythritol 4-phosphate. 2-C-Methyl-D-erythritol 4-phosphate + NADP+ <=> 1-Deoxy-D-xylulose 5-phosphate + NADPH + H+ (R05688, EC 1.1.1.267). Catalysed by 1-deoxy-D-xylulose-5-phosphate reductoisomerase: dxr (NSJP_2621).
3) 2-C-Methyl-D-erythritol 4-phosphate <=> 4-(Cytidine 5'-diphospho)-2-C-methyl-D-erythritol. 2-C-Methyl-D-erythritol 4-phosphate + CTP <=> 4-(Cytidine 5'-diphospho)-2-C-methyl-D-erythritol + Diphosphate (R05633, EC 2.7.7.60). Catalysed by 2-C-methyl-D-erythritol 4-phosphate cytidylyltransferase: ispD (NSJP_4114).
4) 4-(Cytidine 5'-diphospho)-2-C-methyl-D-erythritol <=> 2-Phospho-4-(cytidine 5'-diphospho)-2-C-methyl-D-erythritol. 4-(Cytidine 5'-diphospho)-2-C-methyl-D-erythritol + ATP <=> 2-Phospho-4-(cytidine 5'-diphospho)-2-C-methyl-D-erythritol + ADP (R05634, EC 2.7.1.148). Catalysed by 4-diphosphocytidyl-2-C-methyl-D-erythritol kinase: ispE (NSJP_1752).
5) 2-Phospho-4-(cytidine 5'-diphospho)-2-C-methyl-D-erythritol <=> 2-C-Methyl-D-erythritol 2,4-cyclodiphosphate. 2-Phospho-4-(cytidine 5'-diphospho)-2-C-methyl-D-erythritol <=> 2-C-Methyl-D-erythritol 2,4-cyclodiphosphate + CMP (R05637, EC 4.6.1.12). Catalysed by 2-C-methyl-D-erythritol 2,4-cyclodiphosphate synthase: ispF (NSJP_4113).
6) 2-C-Methyl-D-erythritol 2,4-cyclodiphosphate <=> 1-Hydroxy-2-methyl-2-butenyl 4-diphosphate. 2-C-Methyl-D-erythritol 2,4-cyclodiphosphate + 2 Reduced ferredoxin <=> 1-Hydroxy-2-methyl-2-butenyl 4-diphosphate + H2O + 2 Oxidized ferredoxin (R08689, EC 1.17.7.1). Catalysed by (E)-4-hydroxy-3-methylbut-2-enyl-diphosphate synthase: ispG (NSJP_1844). Alternatively: 1-Hydroxy-2-methyl-2-butenyl 4-diphosphate + H2O + Oxidized flavodoxin <=> 2-C-Methyl-D-erythritol 2,4-cyclodiphosphate + Reduced flavodoxin (R10859, EC 1.17.7.3). Catalysed by (E)-4-hydroxy-3-methylbut-2-enyl-diphosphate synthase: ispG.
7) 1-Hydroxy-2-methyl-2-butenyl 4-diphosphate <=> Isopentenyl diphosphate. 1-Hydroxy-2-methyl-2-butenyl 4-diphosphate + 2 Reduced ferredoxin + 2 H+ <=> Isopentenyl diphosphate + 2 Oxidized ferredoxin + H2O (R05884, EC 1.17.7.4). Catalysed by 4-hydroxy-3-methylbut-2-en-1-yl diphosphate reductase: ispH (NSJP_1832).
8) Isopentenyl diphosphate <=> Dimethylallyl diphosphate. Reaction R01123. No gene is listed for this step.

## Photorespiration (module M00532, partly present)
1) D-Ribulose 1,5-bisphosphate <=> 2-Phosphoglycolate + 3-Phospho-D-glycerate. Reaction R03140. No gene is listed for this step.
2) 2-Phosphoglycolate <=> Glycolate. 2-Phosphoglycolate + H2O <=> Glycolate + Orthophosphate (R01334, EC 3.1.3.18). Catalysed by phosphoglycolate phosphatase: NSJP_0904.
3) Glycolate + Oxygen <=> Glyoxylate + Hydrogen peroxide. Reaction R00475. No gene is listed for this step.
4) Hydrogen peroxide <=> Oxygen. 2 Hydrogen peroxide <=> Oxygen + 2 H2O (R00009, EC 1.11.1.6). Catalysed by catalase: katA (NSJP_2156), NSJP_3700.
5) From the product of step 3: Glyoxylate + L-Glutamate <=> 2-Oxoglutarate + Glycine. Glycine + 2-Oxoglutarate <=> Glyoxylate + L-Glutamate (R00372, EC 2.6.1.44). Catalysed by alanine-glyoxylate transaminase / serine-glyoxylate transaminase / serine-pyruvate transaminase: pucG (NSJP_2147).
  Alternative to step 5: Glyoxylate => Glycine. L-Alanine + Glyoxylate <=> Pyruvate + Glycine (R00369, EC 2.6.1.44). Catalysed by alanine-glyoxylate transaminase / serine-glyoxylate transaminase / serine-pyruvate transaminase: pucG.
6) Glycine <=> L-Serine. 5,10-Methylenetetrahydrofolate + Glycine + H2O <=> Tetrahydrofolate + L-Serine (R00945, EC 2.1.2.1). Catalysed by glycine hydroxymethyltransferase: glyA (NSJP_1220).
7) L-Serine + Glyoxylate <=> Hydroxypyruvate + Glycine (R00588, EC 2.6.1.45). Catalysed by alanine-glyoxylate transaminase / serine-glyoxylate transaminase / serine-pyruvate transaminase: pucG.
8) Hydroxypyruvate <=> D-Glycerate. D-Glycerate + NAD+ <=> Hydroxypyruvate + NADH + H+ (R01388, EC 1.1.1.26). Catalysed by glyoxylate reductase: gyaR (NSJP_3376).
9) D-Glycerate <=> 3-Phospho-D-glycerate. Reaction R01514. No gene is listed for this step.
10) From the product of step 7: Glycine <=> Ammonia. Glycine + Tetrahydrofolate + NAD+ <=> 5,10-Methylenetetrahydrofolate + Ammonia + CO2 + NADH + H+ (R01221, EC 1.4.1.27). Catalysed by glycine cleavage system P protein (glycine dehydrogenase): gcvP (NSJP_1359); dihydrolipoyl dehydrogenase: lpd (NSJP_3230), lpd (NSJP_3562); glycine cleavage system T protein (aminomethyltransferase): gcvT (NSJP_1370); glycine cleavage system H protein: gcvH (NSJP_3563).

## Siroheme biosynthesis, glutamyl-tRNA => siroheme (module M00846, partly present)
1) L-Glutamyl-tRNA(Glu) <=> (S)-4-Amino-5-oxopentanoate. Reaction R04109 (hemA), as in step 2 of module M00121.
2) (S)-4-Amino-5-oxopentanoate <=> 5-Aminolevulinate. Reaction R02272 (hemL), as in step 3 of module M00121.
3) 5-Aminolevulinate <=> Porphobilinogen. Reaction R00036 (hemB), as in step 4 of module M00121.
4) Porphobilinogen <=> Hydroxymethylbilane. Reaction R00084 (hemC), as in step 5 of module M00121.
5) Hydroxymethylbilane <=> Uroporphyrinogen III. Reaction R03165 (NSJP_0809, hemD), as in step 6 of module M00121.
6) Uroporphyrinogen III <=> Precorrin 2. 2 S-Adenosyl-L-methionine + Uroporphyrinogen III <=> 2 S-Adenosyl-L-homocysteine + Precorrin 2 (R03194, EC 2.1.1.107). Catalysed by uroporphyrinogen III methyltransferase / synthase: hemD.
7) Precorrin 2 <=> Sirohydrochlorin. Precorrin 2 + NAD+ <=> Sirohydrochlorin + NADH + H+ (R03947, EC 1.3.1.76). Catalysed by precorrin-2 dehydrogenase: NSJP_3598.
8) Sirohydrochlorin <=> Siroheme. Reaction R02864. No gene is listed for this step.

## Shikimate pathway, phosphoenolpyruvate + erythrose-4P => chorismate (module M00022, partly present)
1) Phosphoenolpyruvate + D-Erythrose 4-phosphate <=> 2-Dehydro-3-deoxy-D-arabino-heptonate 7-phosphate. Phosphoenolpyruvate + D-Erythrose 4-phosphate + H2O <=> 2-Dehydro-3-deoxy-D-arabino-heptonate 7-phosphate + Orthophosphate (R01826, EC 2.5.1.54). Catalysed by 3-deoxy-7-phosphoheptulonate synthase: aroF (NSJP_4106); 3-deoxy-7-phosphoheptulonate synthase: aroF (NSJP_1475).
2) 2-Dehydro-3-deoxy-D-arabino-heptonate 7-phosphate <=> 3-Dehydroquinate. 2-Dehydro-3-deoxy-D-arabino-heptonate 7-phosphate <=> 3-Dehydroquinate + Orthophosphate (R03083, EC 4.2.3.4). Catalysed by 3-dehydroquinate synthase: aroB (NSJP_2378).
3) 3-Dehydroquinate <=> 3-Dehydroshikimate. 3-Dehydroquinate <=> 3-Dehydroshikimate + H2O (R03084, EC 4.2.1.10). Catalysed by 3-dehydroquinate dehydratase II: aroQ (NSJP_3416).
4) 3-Dehydroshikimate <=> Shikimate. Shikimate + NADP+ <=> 3-Dehydroshikimate + NADPH + H+ (R02413, EC 1.1.1.25). Catalysed by shikimate dehydrogenase: aroE (NSJP_1501).
5) Shikimate <=> Shikimate 3-phosphate. ATP + Shikimate <=> ADP + Shikimate 3-phosphate (R02412, EC 2.7.1.71). Catalysed by shikimate kinase: aroK (NSJP_1502).
6) Shikimate 3-phosphate <=> 5-O-(1-Carboxyvinyl)-3-phosphoshikimate. Reaction R03460. No gene is listed for this step.
7) 5-O-(1-Carboxyvinyl)-3-phosphoshikimate <=> Chorismate. 5-O-(1-Carboxyvinyl)-3-phosphoshikimate <=> Chorismate + Orthophosphate (R01714, EC 4.2.3.5). Catalysed by chorismate synthase: aroC (NSJP_2488).

## Ornithine-ammonia cycle (module M00978, partly present)
1) Ammonia <=> L-Glutamine. ATP + L-Glutamate + Ammonia <=> ADP + Orthophosphate + L-Glutamine (R00253, EC 6.3.1.2). Catalysed by glutamine synthetase: glnA (NSJP_2402).
2) L-Glutamine <=> Carbamoyl phosphate. 2 ATP + L-Glutamine + HCO3- + H2O <=> 2 ADP + Orthophosphate + L-Glutamate + Carbamoyl phosphate (R00575, EC 6.3.5.5). Catalysed by carbamoyl-phosphate synthase small subunit: carA (NSJP_3992).
3) Carbamoyl phosphate <=> L-Citrulline. Carbamoyl phosphate + L-Ornithine <=> Orthophosphate + L-Citrulline (R01398, EC 2.1.3.3). Catalysed by ornithine carbamoyltransferase: argF (NSJP_1527).
4) L-Citrulline <=> N-(L-Arginino)succinate. ATP + L-Citrulline + L-Aspartate <=> AMP + Diphosphate + N-(L-Arginino)succinate (R01954, EC 6.3.4.5). Catalysed by argininosuccinate synthase: argG (NSJP_1528).
5) N-(L-Arginino)succinate <=> L-Arginine. N-(L-Arginino)succinate <=> Fumarate + L-Arginine (R01086, EC 4.3.2.1). Catalysed by argininosuccinate lyase: argH (NSJP_1529).
6) L-Arginine <=> CO2 + Ammonia. L-Arginine + 2 H2O <=> L-Ornithine + CO2 + 2 Ammonia (R13308, EC 3.5.3.27). Catalysed by arginine dihydrolase: NSJP_1571.

## Tryptophan biosynthesis, chorismate => tryptophan (module M00023, partly present)
1) Chorismate <=> Anthranilate. Chorismate + Ammonia <=> Anthranilate + Pyruvate + H2O (R00985, EC 4.1.3.27). Catalysed by anthranilate synthase component I: trpE (NSJP_3200); anthranilate synthase component II: pabA (NSJP_3201). Alternatively: Chorismate + L-Glutamine <=> Anthranilate + Pyruvate + L-Glutamate (R00986, EC 4.1.3.27). Catalysed by anthranilate synthase component I: trpE; anthranilate synthase component II: pabA.
2) Anthranilate <=> N-(5-Phospho-D-ribosyl)anthranilate. N-(5-Phospho-D-ribosyl)anthranilate + Diphosphate <=> Anthranilate + 5-Phospho-alpha-D-ribose 1-diphosphate (R01073, EC 2.4.2.18). Catalysed by anthranilate phosphoribosyltransferase: trpD (NSJP_1462), trpD (NSJP_3202).
3) N-(5-Phospho-D-ribosyl)anthranilate <=> 1-(2-Carboxyphenylamino)-1-deoxy-D-ribulose 5-phosphate. Reaction R03509. No gene is listed for this step.
4) 1-(2-Carboxyphenylamino)-1-deoxy-D-ribulose 5-phosphate <=> Indoleglycerol phosphate. Reaction R03508. No gene is listed for this step.
5) Indoleglycerol phosphate <=> L-Tryptophan. L-Serine + Indoleglycerol phosphate <=> L-Tryptophan + D-Glyceraldehyde 3-phosphate + H2O (R02722, EC 4.2.1.20). Catalysed by tryptophan synthase alpha chain: trpA (NSJP_3207); tryptophan synthase beta chain: trpB (NSJP_3206).

## Glyoxylate cycle (module M00012, partly present)
1) Acetyl-CoA + Oxaloacetate <=> Citrate. Citrate + CoA <=> Acetyl-CoA + H2O + Oxaloacetate (R00351, EC 2.3.3.1, 2.3.3.5). Catalysed by citrate synthase: gltA (NSJP_3431); 2-methylcitrate synthase: gltA (NSJP_3431), prpC (NSJP_0558).
2) Citrate <=> cis-Aconitate. Citrate <=> cis-Aconitate + H2O (R01325, EC 4.2.1.3). Catalysed by aconitate hydratase: acnA (NSJP_1801).
3) cis-Aconitate <=> Isocitrate. Isocitrate <=> cis-Aconitate + H2O (R01900, EC 4.2.1.3). Catalysed by aconitate hydratase: acnA.
4) Isocitrate <=> Glyoxylate. Reaction R00479. No gene is listed for this step.
5) Acetyl-CoA + Glyoxylate => (S)-Malate. Reaction R00472 or R00473 then R10612. No gene is listed for this step.
6) (S)-Malate <=> Oxaloacetate. (S)-Malate + NAD+ <=> Oxaloacetate + NADH + H+ (R00342, EC 1.1.1.37). Catalysed by malate dehydrogenase: mdh (NSJP_0411).

## C10-C20 isoprenoid biosynthesis, bacteria (module M00364, partly present)
1) Dimethylallyl diphosphate + Isopentenyl diphosphate <=> Geranyl diphosphate. Dimethylallyl diphosphate + Isopentenyl diphosphate <=> Diphosphate + Geranyl diphosphate (R01658, EC 2.5.1.1). Catalysed by geranylgeranyl diphosphate synthase, type II: NSJP_1682.
2) Geranyl diphosphate + Isopentenyl diphosphate <=> trans,trans-Farnesyl diphosphate. Geranyl diphosphate + Isopentenyl diphosphate <=> Diphosphate + trans,trans-Farnesyl diphosphate (R02003, EC 2.5.1.10). Catalysed by geranylgeranyl diphosphate synthase, type II: NSJP_1682.
3) trans,trans-Farnesyl diphosphate + Isopentenyl diphosphate <=> Geranylgeranyl diphosphate. trans,trans-Farnesyl diphosphate + Isopentenyl diphosphate <=> Diphosphate + Geranylgeranyl diphosphate (R02061, EC 2.5.1.29). Catalysed by geranylgeranyl diphosphate synthase, type II: NSJP_1682.

## Further reactions
  trans,trans-Farnesyl diphosphate <=> Presqualene diphosphate. 2 trans,trans-Farnesyl diphosphate <=> Diphosphate + Presqualene diphosphate (R00702, EC 2.5.1.21). Catalysed by farnesyl-diphosphate farnesyltransferase: NSJP_2267.
  Presqualene diphosphate <=> Squalene. Presqualene diphosphate + NADPH + H+ <=> Diphosphate + Squalene + NADP+ (R02872, EC 2.5.1.21). Catalysed by farnesyl-diphosphate farnesyltransferase: NSJP_2267.
  3-Oxo-OPC8-CoA <=> OPC6-CoA. OPC6-CoA + Acetyl-CoA <=> CoA + 3-Oxo-OPC8-CoA (R07891, EC 2.3.1.16). Catalysed by acetyl-CoA acyltransferase: fadI (NSJP_2593).
  3-Oxo-OPC6-CoA <=> OPC4-CoA. OPC4-CoA + Acetyl-CoA <=> CoA + 3-Oxo-OPC6-CoA (R07895, EC 2.3.1.16). Catalysed by acetyl-CoA acyltransferase: fadI.
  3-Oxo-OPC4-CoA <=> (+)-7-Isojasmonic acid CoA. (+)-7-Isojasmonic acid CoA + Acetyl-CoA <=> CoA + 3-Oxo-OPC4-CoA (R07899, EC 2.3.1.16). Catalysed by acetyl-CoA acyltransferase: fadI.
  2-Methyl-6-phytylquinol <=> 2,3-Dimethyl-5-phytylquinol. 2-Methyl-6-phytylquinol + S-Adenosyl-L-methionine <=> 2,3-Dimethyl-5-phytylquinol + S-Adenosyl-L-homocysteine (R07501, EC 2.1.1.295). Catalysed by MPBQ/MSBQ methyltransferase: NSJP_3545.
  6-Geranylgeranyl-2-methylbenzene-1,4-diol <=> 6-Geranylgeranyl-2,3-dimethylbenzene-1,4-diol. S-Adenosyl-L-methionine + 6-Geranylgeranyl-2-methylbenzene-1,4-diol <=> S-Adenosyl-L-homocysteine + 6-Geranylgeranyl-2,3-dimethylbenzene-1,4-diol (R10710, EC 2.1.1.295). Catalysed by MPBQ/MSBQ methyltransferase: NSJP_3545.
  Geranylgeranyl diphosphate <=> Prephytoene diphosphate. 2 Geranylgeranyl diphosphate <=> Diphosphate + Prephytoene diphosphate (R02065, EC 2.5.1.32). Catalysed by 15-cis-phytoene synthase: crtB (NSJP_2631).
  Prephytoene diphosphate <=> 15-cis-Phytoene. Prephytoene diphosphate <=> Diphosphate + 15-cis-Phytoene (R04218, EC 2.5.1.32). Catalysed by 15-cis-phytoene synthase: crtB.
  Acetyl-CoA <=> Acetoacetyl-CoA. 2 Acetyl-CoA <=> CoA + Acetoacetyl-CoA (R00238, EC 2.3.1.16, 2.3.1.9). Catalysed by acetyl-CoA C-acetyltransferase: atoB (NSJP_0546), atoB (NSJP_2591); acetyl-CoA acyltransferase: fadI.
  (5S,6S)-6-Amino-5-hydroxycyclohexa-1,3-diene-1-carboxylate <=> (1R,6S)-6-Amino-5-oxocyclohex-2-ene-1-carboxylate (R09707, EC 5.3.3.17). Catalysed by trans-2,3-dihydro-3-hydroxyanthranilate isomerase: yddE (NSJP_3609).
  Demethylmenaquinol <=> Menaquinol. Demethylmenaquinol + S-Adenosyl-L-methionine <=> Menaquinol + S-Adenosyl-L-homocysteine (R09736, EC 2.1.1.163). Catalysed by demethylmenaquinone methyltransferase / 2-methoxy-6-polyprenyl-1,4-benzoquinol methylase: ubiE (NSJP_1594).
  4-Hydroxybenzoate + all-trans-Polyprenyl diphosphate <=> 4-Hydroxy-3-polyprenylbenzoate. all-trans-Polyprenyl diphosphate + 4-Hydroxybenzoate <=> 4-Hydroxy-3-polyprenylbenzoate + Diphosphate (R05000, EC 2.5.1.39). Catalysed by 4-hydroxybenzoate polyprenyltransferase: ubiA (NSJP_1859).
  2-Methoxy-6-all-trans-polyprenyl-1,4-benzoquinol <=> 5-Methoxy-2-methyl-3-(all-trans-polyprenyl)benzene-1,4-diol. S-Adenosyl-L-methionine + 2-Methoxy-6-all-trans-polyprenyl-1,4-benzoquinol <=> S-Adenosyl-L-homocysteine + 5-Methoxy-2-methyl-3-(all-trans-polyprenyl)benzene-1,4-diol (R09737, EC 2.1.1.201). Catalysed by demethylmenaquinone methyltransferase / 2-methoxy-6-polyprenyl-1,4-benzoquinol methylase: ubiE.
  D-Fructose 6-phosphate <=> D-Mannose 6-phosphate. D-Mannose 6-phosphate <=> D-Fructose 6-phosphate (R00772, EC 5.3.1.8). Catalysed by mannose-1-phosphate guanylyltransferase / mannose-6-phosphate isomerase: cpsB (NSJP_4121).
  D-Mannose 6-phosphate <=> D-Mannose 1-phosphate (R01818, EC 5.4.2.8). Catalysed by phosphomannomutase / phosphoglucomutase: algC (NSJP_4120).
  D-Mannose 1-phosphate <=> GDP-mannose. GTP + D-Mannose 1-phosphate <=> Diphosphate + GDP-mannose (R00885, EC 2.7.7.13). Catalysed by mannose-1-phosphate guanylyltransferase: NSJP_0212; mannose-1-phosphate guanylyltransferase / mannose-6-phosphate isomerase: cpsB.
  Anthraniloyl-CoA <=> 2-Methylquinolin-4-ol. Anthraniloyl-CoA + 2 Malonyl-CoA <=> 2-Methylquinolin-4-ol + 3 CO2 + 3 CoA (R12049, EC 2.3.1.-). Catalysed by acyl carrier protein: NSJP_0666, acpP (NSJP_1771), acpP (NSJP_3516).
  Indoleglycerol phosphate <=> Indole. Indoleglycerol phosphate <=> Indole + D-Glyceraldehyde 3-phosphate (R02340, EC 4.2.1.20). Catalysed by tryptophan synthase alpha chain: trpA; tryptophan synthase beta chain: trpB.
  L-Methionine <=> S-Adenosyl-L-methionine. Orthophosphate + Diphosphate + S-Adenosyl-L-methionine <=> ATP + L-Methionine + H2O (R00177, EC 2.5.1.6). Catalysed by S-adenosylmethionine synthetase: metK (NSJP_1819).
  L-4-Hydroxyphenylglycine + L-Arginine + L-Serine <=> Nocardicin G. 5 ATP + 3 L-4-Hydroxyphenylglycine + L-Arginine + L-Serine + H2O <=> 5 AMP + 5 Diphosphate + Nocardicin G + L-4-Hydroxyphenylglycyl-L-arginine (R10880). Catalysed by MbtH protein: NSJP_3904.
  Phosphoenolpyruvate <=> 3-Phosphonopyruvate (R00661, EC 5.4.2.9). Catalysed by phosphoenolpyruvate phosphomutase: NSJP_1710.
  Chorismate <=> Prephenate (R01715, EC 5.4.99.5). Catalysed by chorismate mutase / prephenate dehydratase: pheA (NSJP_1473).
  Prephenate <=> Phenylpyruvate. Prephenate <=> Phenylpyruvate + H2O + CO2 (R01373, EC 4.2.1.51). Catalysed by chorismate mutase / prephenate dehydratase: pheA.
  Phenylpyruvate <=> L-Phenylalanine. L-Phenylalanine + 2-Oxoglutarate <=> Phenylpyruvate + L-Glutamate (R00694, EC 2.6.1.1, 2.6.1.9). Catalysed by aspartate aminotransferase: aatB (NSJP_3382); histidinol-phosphate aminotransferase: hisC.
  Fe-coproporphyrin III <=> Heme. Fe-coproporphyrin III + 2 S-Adenosyl-L-methionine <=> Heme + 2 CO2 + 2 5'-Deoxyadenosine + 2 L-Methionine (R12002, EC 1.3.98.6). Catalysed by AdoMet-dependent heme synthase: NSJP_1591.
  L-Arogenate <=> L-Phenylalanine. L-Arogenate <=> L-Phenylalanine + H2O + CO2 (R00691, EC 4.2.1.51). Catalysed by chorismate mutase / prephenate dehydratase: pheA.
